1309.182 (emmamglass/ProbioticsAndWomensHealth): Porphyrin and chlorophyll metabolism
Organism: Streptococcus mutans
8 reactions and 11 genes.
The model file names no subsystems; reactions are grouped by the subsystem or pathway that their identifiers have in BiGG, VMH, KEGG or MetaCyc, so a group may be only a fragment of its pathway.
Identifiers like scp:HMPREF0833_11734 are KEGG genes, often of other species, which seem to stand in for this genome's matching genes.

- 4 H+ + UroporphyrinogenIII -> 4 CO2 + CoproporphyrinogenIII in the cytosol. Uroporphyrinogen Iii Decarboxylase (EC 4.1.1.37), encoded by scp:HMPREF0833_11734.
- 2 S-Adenosyl-L-methionine + CoproporphyrinogenIII <-> ProtoporphyrinogenIX + 2 5'-Deoxyadenosine + 2 CO2 + 2 L-Methionine in the cytosol. Coproporphyrinogen-Iii:S-Adenosyl-L-Methionine Oxidoreductase(Decarboxylating) (EC 1.3.98.3, 1.3.99.22), encoded by zpr:ZPR_4297 or bwh:A9C19_05950.
- UroporphyrinogenI + 4 H+ -> CoproporphyrinogenI + 4 CO2 in the cytosol. RXN-10642 (EC 4.1.1.37), encoded by scp:HMPREF0833_11734.
- Nicotinate ribonucleotide + Dimethylbenzimidazole <-> Niacin + alpha-Ribazole 5'-phosphate + H+ in the cytosol. CobT (EC 2.4.2.21), encoded by bpl:BURPS1106A_1037 or bpsa:BBU_1201.
- Co2+ + Sirohydrochlorin <-> Cobalt-precorrin 2 + 2 H+ in the cytosol. Anaerobic Cobalt Chelatase (EC 4.99.1.3), encoded by kal:KALB_1452.
- Protoporphyrin + Fe2+ <-> Heme + 2 H+ in the cytosol. FCLT (EC 4.99.1.1), encoded by smu:SMU_2063.
- Cobalt-precorrin 5B + S-Adenosyl-L-methionine <-> Cobalt-precorrin 6 + S-Adenosyl-homocysteine + H+ in the cytosol. S-Adenosyl-L-Methionine:Cobalt-Precorrin-5B (C1)-Methyltransferase (EC 2.1.1.195), encoded by fpa:FPR_29210 or pth:PTH_0951 or fpr:FP2_02770.
- Adenosyl cobyrinate diamide + 4 H2O + 4 ATP + 4 L-Glutamine <-> Adenosylcobyric acid + 4 ADP + 4 Phosphate + 4 L-Glutamate + 4 H+ in the cytosol. adenosylcobyric acid synthase (glutamine-hydrolysing) (EC 6.3.5.10), encoded by mwo:MWSIV6_1163.